The Consensus Genome-Scale Metabolic Model of Yeast (hongzhonglu/digital_cell_course): Glycolysis / gluconeogenesis
Organism: Saccharomyces cerevisiae S288C
23 reactions and 37 genes.

1. mitochondrial alcohol dehydrogenase, EC 1.1.1.1
   acetaldehyde + H+ + NADH → ethanol + NAD  (mitochondrion)
   Genes: ADH4 or ADH3
   Evidence: PMID 12499363
   KEGG R00754; MetaNetX MNXR95725

2. D-fructose 1-phosphate D-glyceraldehyde-3-phosphate-lyase, EC 4.1.2.13
   D-fructose 1-phosphate ⇌ D-glyceraldehyde + dihydroxyacetone phosphate  (cytoplasm)
   Genes: FBA1
   KEGG R02568; MetaNetX MNXR99460

3. fructose-bisphosphate aldolase, EC 4.1.2.13
   D-fructose 1,6-bisphosphate ⇌ dihydroxyacetone phosphate + glyceraldehyde 3-phosphate  (cytoplasm)
   Genes: FBA1
   Evidence: PMID 8435847
   MetaNetX MNXR124532

4. sedoheptulose 1,7-bisphosphate D-glyceraldehyde-3-phosphate-lyase, EC 4.1.2.13
   sedoheptulose 1,7-bisphosphate ⇌ D-erythrose 4-phosphate + dihydroxyacetone phosphate  (cytoplasm)
   Genes: FBA1
   KEGG R01829; MetaNetX MNXR99461

5. triose-phosphate isomerase, EC 5.3.1.1
   dihydroxyacetone phosphate ⇌ glyceraldehyde 3-phosphate  (cytoplasm)
   Genes: TPI1
   Evidence: PMID 6759603
   KEGG R01015; MetaNetX MNXR104918

6. glyceraldehyde-3-phosphate dehydrogenase, EC 1.2.1.12
   glyceraldehyde 3-phosphate + NAD + phosphate ⇌ 1,3-bisphospho-D-glycerate + H+ + NADH  (cytoplasm)
   Genes: TDH3 or TDH1 or TDH2
   Evidence: PMID 3905788
   KEGG R01061; MetaNetX MNXR100040

7. diphosphoglyceromutase, EC 5.4.2.11
   1,3-bisphospho-D-glycerate ⇌ 2,3-bisphospho-D-glyceric acid + H+  (cytoplasm)
   Genes: GPM1
   Evidence: PMID 6313356
   KEGG R01662; MetaNetX MNXR107112

8. phosphoglycerate kinase, EC 2.7.2.3
   1,3-bisphospho-D-glycerate + ADP ⇌ 3-phosphonato-D-glycerate(3-) + ATP  (cytoplasm)
   Genes: PGK1
   Evidence: PMID 6347186
   KEGG R01512; MetaNetX MNXR102538

9. phosphoglycerate mutase, EC 5.4.2.11
   3-phosphonato-D-glycerate(3-) ⇌ 2-phospho-D-glyceric acid  (cytoplasm)
   Genes: YOR283W or GPM1
   Evidence: PMID 3033435
   KEGG R01518; MetaNetX MNXR102547

10. enolase, EC 4.2.1.11
   2-phospho-D-glyceric acid ⇌ H2O + phosphoenolpyruvate  (cytoplasm)
   Genes: ERR2 or ENO1 or ENO2 or ERR3 or ERR1
   Evidence: PMID 7520111
   KEGG R00658; MetaNetX MNXR97932

11. pyruvate kinase, EC 2.7.1.40
   ADP + H+ + phosphoenolpyruvate → ATP + pyruvate  (cytoplasm)
   Genes: CDC19 or PYK2
   Evidence: PMID 6185493
   KEGG R00200; MetaNetX MNXR103371

12. pyruvate decarboxylase, EC 4.1.1.-, 4.1.1.1, 4.1.1.43, 4.1.1.74
   H+ + pyruvate → acetaldehyde + CO2  (cytoplasm)
   Genes: PDC6 or PDC1 or PDC5
   KEGG R00224; MetaNetX MNXR103379

13. aldehyde dehydrogenase (acetaldehyde, NADP), EC 1.2.1.4
   acetaldehyde + H2O + NADP(+) → acetate + 2 H+ + NADPH  (cytoplasm)
   Genes: ALD6
   Evidence: PMID 15256563
   KEGG R00711; MetaNetX MNXR95750

14. pyruvate decarboxylase (acetoin-forming), EC 4.1.1.-, 4.1.1.1, 4.1.1.43, 4.1.1.74
   acetaldehyde + H+ + pyruvate → (R)-acetoin + CO2  (cytoplasm)
   Genes: PDC6 or PDC1 or PDC5
   Evidence: PMID 12902239
   MetaNetX MNXR103380

15. alcohol dehydrogenase, (acetaldehyde to ethanol), EC 1.1.1.1
   acetaldehyde + H+ + NADH → ethanol + NAD  (cytoplasm)
   Genes: ADH5 or ADH1
   Evidence: PMID 12499363
   KEGG R00754; MetaNetX MNXR95725

16. hexokinase (D-fructose:ATP), EC 2.7.1.1
   ATP + D-fructose → ADP + D-fructose 6-phosphate + H+  (cytoplasm)
   Genes: NGK1 or HXK1 or HXK2
   KEGG R00760; MetaNetX MNXR106668

17. glucose-6-phosphate isomerase, EC 5.3.1.9
   D-glucose 6-phosphate ⇌ D-fructose 6-phosphate  (cytoplasm)
   Genes: PGI1
   Evidence: PMID 8435847
   KEGG R00771; MetaNetX MNXR106678
   Note: alternative MetaNetX ID MNXR130328 (PR #220)

18. phosphofructokinase, EC 2.7.1.11
   ATP + D-fructose 6-phosphate → ADP + D-fructose 1,6-bisphosphate + H+  (cytoplasm)
   Genes: PFK1 and PFK2
   Evidence: PMID 3007939
   KEGG R00756; MetaNetX MNXR106666

19. hexokinase (D-glucose:ATP), EC 2.7.1.1, 2.7.1.2
   ATP + D-glucose → ADP + D-glucose 6-phosphate + H+  (cytoplasm)
   Genes: NGK1 or GLK1 or HXK1 or HXK2 or EMI2
   Evidence: PMID 6394965
   KEGG R00299; MetaNetX MNXR100612

20. hexokinase (D-mannose:ATP), EC 2.7.1.1
   ATP + D-mannose → ADP + D-mannose 6-phosphate + H+  (cytoplasm)
   Genes: NGK1 or HXK1 or HXK2
   KEGG R01326; MetaNetX MNXR95795

21. pyruvate dehydrogenase, EC 1.2.4.1, 1.8.1.4, 2.3.1.12
   CoA + NAD + pyruvate → acetyl-CoA + CO2 + NADH  (mitochondrion)
   Genes: PDB1 and PDA1 and LPD1 and PDX1 and LAT1
   Evidence: PMID 8433986
   KEGG R00209; MetaNetX MNXR102425

22. phosphofructokinase (s7p), EC 2.7.1.11
   ATP + sedoheptulose 7-phosphate → ADP + H+ + sedoheptulose 1,7-bisphosphate  (cytoplasm)
   Genes: PFK1 and PFK2
   KEGG R01843; MetaNetX MNXR102510

23. sedoheptulose bisphosphatase, EC 3.1.3.37
   H2O + sedoheptulose 1,7-bisphosphate → phosphate + sedoheptulose 7-phosphate  (cytoplasm)
   Genes: SHB17
   Evidence: PMID 21663798, 22672422
   KEGG R01845; MetaNetX MNXR104279
   Note: model.S(610,855) curated (PR #222)